lipid IVA biosynthesis in an organism or community that the file does not name
Subsystem of gapseq_com (YunliEricHsieh/IMIC), a genome-scale metabolic model of an organism or community that the file does not name. It holds 8 reactions and 9 genes.
The model file names no subsystems; reactions are grouped by the subsystem or pathway that their identifiers have in BiGG, VMH, KEGG or MetaCyc, so a group may be only a fragment of its pathway.

reaction | equation | compartment | EC | gene rule | PMID
MNXR146649_c8: (R)-3-Hydroxytetradecanoly-[acyl-carrier-protein]:UDP-N-acetyl-glucosamine 3-O-(3-hydroxytetradecanoyl)transferase | UDP-N-acetylglucosamine-c0 + (R)-3-Hydroxytetradecanoyl-[acyl-carrier-protein]-c0 → UDP-3-O-(beta-hydroxymyristoyl)-N-acetylglucosamine-c0 + ACP-c0 | c 8 | - | HLX50_24845 | -
MNXR192046_c8: UDP-3-O-[(3R)-3-hydroxymyristoyl]-N-acetylglucosamine amidohydrolase | UDP-3-O-(beta-hydroxymyristoyl)-N-acetylglucosamine-c0 + H2O-c0 → UDP-3-O-(beta-hydroxymyristoyl)-D-glucosamine-c0 + Acetate-c0 | c 8 | - | HLX50_21315 | -
MNXR146624_c8: (3R)-3-hydroxymyristoyl-[acyl-carrier protein]:UDP-3-O-[(3R)-3-hydroxymyristoyl]-alpha-D-glucosamine N-acetyltransferase | UDP-3-O-(beta-hydroxymyristoyl)-D-glucosamine-c0 + (R)-3-Hydroxytetradecanoyl-[acyl-carrier-protein]-c0 → H+-c0 + UDP-2,3-bis(3-hydroxytetradecanoyl)glucosamine-c0 + ACP-c0 | c 8 | - | HLX50_24845 | -
MNXR146734_c8: UDP-2,3-bis[(3R)-3-hydroxymyristoyl]-alpha-D-glucosamine 2,3-bis[(3R)-3-hydroxymyristoyl]-beta-D-glucosaminyl 1-phosphate phosphohydrolase | UDP-2,3-bis(3-hydroxytetradecanoyl)glucosamine-c0 + H2O-c0 → 2 H+-c0 + UMP-c0 + Lipid X-c0 | c 8 | - | HLX50_22880 | -
MNXR145456_c8: UDP-2,3-bis(3-hydroxytetradecanoyl)glucosamine:2,3-bis-(3-hydroxytetradecanoyl)-alpha-D-glucosaminyl-1-phosphate 2,3-bis(3-hydroxytetradecanoyl)-glucosaminyltransferase | UDP-2,3-bis(3-hydroxytetradecanoyl)glucosamine-c0 + Lipid X-c0 → UDP-c0 + Lipid A disaccharide-c0 | c 8 | - | HLX50_05355 or HLX50_09775 or HLX50_10420 or HLX50_18945 or HLX50_19225 | -
MNXR145456_c8_r: UDP-2,3-bis(3-hydroxytetradecanoyl)glucosamine:2,3-bis-(3-hydroxytetradecanoyl)-alpha-D-glucosaminyl-1-phosphate 2,3-bis(3-hydroxytetradecanoyl)-glucosaminyltransferase | UDP-c0 + Lipid A disaccharide-c0 → UDP-2,3-bis(3-hydroxytetradecanoyl)glucosamine-c0 + Lipid X-c0 | c 8 | - | HLX50_22285 | -
MNXR104762_c8: ATP:2,3,2',3'-tetrakis(3-hydroxytetradecanoyl)-D-glucosaminyl-beta-D-1,6-glucosaminyl-alpha-phosphate 4-O'-phosphotransferase | ATP-c0 + Lipid A disaccharide-c0 → H+-c0 + ADP-c0 + Lipid IV(A)-c0 | c 8 | - | HLX50_05355 or HLX50_09775 or HLX50_10420 or HLX50_18945 or HLX50_19225 | -
MNXR192046_c8_r: UDP-3-O-[(3R)-3-hydroxymyristoyl]-N-acetylglucosamine amidohydrolase | UDP-3-O-(beta-hydroxymyristoyl)-D-glucosamine-c0 + Acetate-c0 → UDP-3-O-(beta-hydroxymyristoyl)-N-acetylglucosamine-c0 + H2O-c0 | c 8 | - | HLX50_05355 or HLX50_09775 or HLX50_10420 or HLX50_18945 or HLX50_19225 | -

Genes: HLX50_22880, HLX50_21315, HLX50_05355, HLX50_09775, HLX50_10420, HLX50_18945, HLX50_19225, HLX50_24845, HLX50_22285